One subsystem of Opitutus_sp_GAS368 (AuReMe/HoloInteract), a genome-scale metabolic model of Opitutus sp. GAS368: 4 reactions and 6 genes.

1. acetate/propionate family kinase
   ATP + acetate <=> ADP + acetyl phosphate  (cytosol)
   Genes: (BLU29_RS03675) or (BLU29_RS01100)

2. class II fumarate hydratase
   (S)-malate <=> fumarate + H2O  (cytosol)
   Genes: BLU29_RS09520

3. succinate dehydrogenase/fumarate reductase iron-sulfur subunit
   a menaquinol + fumarate <=> a menaquinone + succinate  (cytosol)
   Genes: (BLU29_RS05735) or (BLU29_RS05740)

4. malate dehydrogenase
   (S)-malate + NAD+ <=> oxaloacetate + NADH + H+  (cytosol)
   Genes: BLU29_RS06745

Genes: BLU29_RS03675, BLU29_RS01100, BLU29_RS09520, BLU29_RS06745, BLU29_RS05735, BLU29_RS05740

Subsystem: (S)-lactate fermentation to propanoate, acetate and hydrogen